One subsystem of 2098.79 (emmamglass/Bacterial_Pathogens_GENRE_Database), a genome-scale metabolic model of Metamycoplasma hominis: 3 reactions and 1 gene.
The model file names no subsystems; reactions are grouped by the subsystem or pathway that their identifiers have in BiGG, VMH, KEGG or MetaCyc, so a group may be only a fragment of its pathway.
Identifiers like rhj:HZY79_12550 are KEGG genes, often of other species, which seem to stand in for this genome's matching genes.

- 4-(Phosphonooxy)-threonine + NAD ⇌ 2-Amino-3-oxo-4-phosphonooxybutyrate + NADH + H+ in the cytosol. NAD-dependent threonine 4-phosphate dehydrogenase (EC 1.1.1.262), encoded by rhj:HZY79_12550.
- H+ + 2-Amino-3-oxo-4-phosphonooxybutyrate → CO2 + 3-Amino-2-oxopropyl phosphate in the cytosol. rxn05116, encoded by rhj:HZY79_12550.
- Pyridoxol + ATP ⇌ ADP + H+ + Pyridoxine phosphate in the cytosol. Atp:Pyridoxine 5'-Phosphotransferase (EC 2.7.1.-, 2.7.1.35), no gene assigned.

Subsystem: Vitamin B6 metabolism